Drug metabolism in Escherichia coli KTE138
Subsystem of AGORA2 Escherichia coli KTE138, a genome-scale metabolic model of Escherichia coli KTE138, version 2.01. It holds 185 reactions and 4 genes.

- 1-hydroxy S-ibuprofen-glucuronide + H2O => 1-hydroxy S-ibuprofen + D-glucuronate + H+ in the cytosol. 1-hydroxy S-ibuprofen beta-glucuronidase, encoded by 1169388.3.1666_56.peg.
- 1-OH-midazolam-glucuronide + H2O => 1-OH-midazolam + D-glucuronate in the cytosol. 1-OH-midazolam-glucuronide beta-glucuronidase, encoded by 1169388.3.1666_56.peg.
- 2-hydroxy-atorvastatin-acyl-glucuronide + H2O => 2-hydroxy-atorvastatin-acid / ortho-hydroxy-atorvastatin acid + D-glucuronate + H+ in the cytosol. 2-hydroxy-atorvastatin-acyl-glucuronide beta-glucuronidase, encoded by 1169388.3.1666_56.peg.
- 2-hydroxy-atorvastatin-lactone-glucuronide + H2O => 2-hydroxy-atorvastatin-lactone / ortho-hydroxy-atorvastatin lactone + D-glucuronate in the cytosol. 2-hydroxy-atorvastatin-lactone-glucuronide beta-glucuronidase, encoded by 1169388.3.1666_56.peg.
- 2-hydroxy S-ibuprofen-glucuronide + H2O => 2-hydroxy-S-ibuprofen + D-glucuronate + H+ in the cytosol. 2-hydroxy-S-ibuprofen beta-glucuronidase, encoded by 1169388.3.1666_56.peg.
- 2-Hydroxy Carbamazepine Glucuronide + H2O => 2-Hydroxycarbamazepine + D-glucuronate in the cytosol. 2-Hydroxy Carbamazepine Glucuronide beta-glucuronidase, encoded by 1169388.3.1666_56.peg.
- 2-Hydroxymetronidazole Glucuronide + H2O => 2-Hydroxymetronidazole + D-glucuronate in the cytosol. 2-Hydroxymetronidazole Glucuronide beta-glucuronidase, encoded by 1169388.3.1666_56.peg.
- 3-hydroxy S-ibuprofen-glucuronide + H2O => 3-hydroxy S-ibuprofen + D-glucuronate + H+ in the cytosol. 3-hydroxy S-ibuprofen beta-glucuronidase, encoded by 1169388.3.1666_56.peg.
- 3-Hydroxy Carbamazepine Glucuronide + H2O => 3-Hydroxycarbamazepine + D-glucuronate in the cytosol. 3-Hydroxy Carbamazepine Glucuronide beta-glucuronidase, encoded by 1169388.3.1666_56.peg.
- 3-Hydroxydesloratadine Glucuronide + H2O => 3-Hydroxydesloratadine + D-glucuronate in the cytosol. 3-Hydroxydesloratadine Glucuronide beta-glucuronidase, encoded by 1169388.3.1666_56.peg.
- 3-Hydroxy N-Desethylamiodarone Glucuronide (3-Hydroxy_MDEA_Glc) (M15) + H2O => 3-Hydroxy N-Desethylamiodarone (3-Hydroxy_MDEA) (M8) + D-glucuronate in the cytosol. 3-Hydroxy N-Desethylamiodarone Glucuronide (3-Hydroxy_MDEA_Glc) (M15) beta-glucuronidase, encoded by 1169388.3.1666_56.peg.
- 3-Hydroxymorphinan O-Glucuronide + H2O => 3-Hydroxymorphinan + D-glucuronate in the cytosol. 3-Hydroxymorphinan O-Glucuronide beta-glucuronidase, encoded by 1169388.3.1666_56.peg.
- 4-Dehydroxytempol 1-O-Glucuronide + H2O => 4-Dehydroxytempol + D-glucuronate + H+ in the cytosol. 4-Dehydroxytempol 1-O-Glucuronide beta-glucuronidase, encoded by 1169388.3.1666_56.peg.
- 4-OH-midazolam-glucuronide + H2O => 4-OH-midazolam + D-glucuronate in the cytosol. 4-OH-midazolam-glucuronide beta-glucuronidase, encoded by 1169388.3.1666_56.peg.
- 4-Hydroxydiclofenac Glucuronide + H2O => 4-Hydroxydiclofenac + D-glucuronate + H+ in the cytosol. 4-Hydroxydiclofenac Glucuronide beta-glucuronidase, encoded by 1169388.3.1666_56.peg.
- 4-Hydroxybenzyl Ketoprofen Glucuronide + H2O => 4-Hydroxybenzyl Ketoprofen + D-glucuronate + H+ in the cytosol. 4-Hydroxybenzyl Ketoprofen Glucuronide beta-glucuronidase, encoded by 1169388.3.1666_56.peg.
- 4-Hydroxy Levamisole Glucuronide + H2O => 4-Hydroxy Levamisole (M1) + D-glucuronate in the cytosol. 4-Hydroxy Levamisole Glucuronide beta-glucuronidase, encoded by 1169388.3.1666_56.peg.
- 4-Hydroxymethamphetamine Glucuronide + H2O => 4-Hydroxymethamphetamine + D-glucuronate + H+ in the cytosol. 4-Hydroxymethamphetamine Glucuronide beta-glucuronidase, encoded by 1169388.3.1666_56.peg.
- 4-Hydroxypropranolol Glucuronide + H2O => 4-Hydroxypropanolol + D-glucuronate in the cytosol. 4-Hydroxypropranolol Glucuronide beta-glucuronidase, encoded by 1169388.3.1666_56.peg.
- 4-Hydroxy Triazolam Glucuronide + H2O => 4-Hydroxytriazolam + D-glucuronate in the cytosol. 4-Hydroxy Triazolam Glucuronide beta-glucuronidase, encoded by 1169388.3.1666_56.peg.
- 4-Hydroxyvoriconazole Glucuronide + H2O => 4-Hydroxyvoriconazole + D-glucuronate + H+ in the cytosol. 4-Hydroxyvoriconazole Glucuronide beta-glucuronidase, encoded by 1169388.3.1666_56.peg.
- 5,6-Dihydro-5-fluorouracil + NADP+ <=> 5-Fluorouracil + H+ + NADPH in the cytosol. Dihydrouracil Dehydrogenase (NADP) (5,6-dihydro-fluorouracil), encoded by 1169388.3.2194_36.peg.
- 5-hydroxy-fluvastatin-glucuronide + H2O => 5-hydroxy-fluvastatin + D-glucuronate in the cytosol. 5-hydroxy-fluvastatin-glucuronide beta-glucuronidase, encoded by 1169388.3.1666_56.peg.
- 5-Hydroxy-Sulfapyridine-O-Glucuronide + H2O => 5-Hydroxy-Sulfapyridine + D-glucuronate + H+ in the cytosol. 5-Hydroxy-Sulfapyridine-O-Glucuronide beta-glucuronidase, encoded by 1169388.3.1666_56.peg.
- 6-beta-OH-gliclazide-glucuronide + H2O => 6-beta-OH-gliclazide + D-glucuronate in the cytosol. 6-beta-OH-gliclazide-glucuronide beta-glucuronidase, encoded by 1169388.3.1666_56.peg.
- 6-hydroxy-fluvastatin-glucuronide + H2O => 6-hydroxy-fluvastatin + D-glucuronate in the cytosol. 6-hydroxy-fluvastatin-glucuronide beta-glucuronidase, encoded by 1169388.3.1666_56.peg.
- 7-beta-OH-gliclazide-glucuronide + H2O => 7-beta-OH-gliclazide + D-glucuronate in the cytosol. 7-beta-OH-gliclazide beta-glucuronidase, encoded by 1169388.3.1666_56.peg.
- 7-hydroxy-Efavirenz Glucuronide + H2O => 7-hydroxy-Efavirenz + D-glucuronate + H+ in the cytosol. 7-hydroxy-Efavirenz Glucuronide beta-glucuronidase, encoded by 1169388.3.1666_56.peg.
- 8,14-Dihydroxyefavirenz Glucuronide + H2O => 8,14-Dihydroxyefavirenz + D-glucuronate + H+ in the cytosol. 8 14-Dihydroxyefavirenz Glucuronide beta-glucuronidase, encoded by 1169388.3.1666_56.peg.
- 8-hydroxy-Efavirenz Glucuronide + H2O => 8-hydroxy-Efavirenz + D-glucuronate + H+ in the cytosol. 8-hydroxy-Efavirenz Glucuronide beta-glucuronidase, encoded by 1169388.3.1666_56.peg.
- 5-Aminosalicylic Acid (Mesalamine) + Acetyl-CoA => N-Acetyl-5-Aminosalicylic Acid + CoA in the cytosol. 5-aminosalicylic acid acetylation, encoded by 1169388.3.1536_48.peg.
- Acetaminophen glucuronide + H2O => acetaminophen/ paracetamol + D-glucuronate in the cytosol. Acetaminophen glucuronide beta-glucuronidase, encoded by 1169388.3.1666_56.peg.
- Acetaminophen Glucuronide + H2O => acetaminophen/ paracetamol + D-glucuronate in the cytosol. Acetaminophen Glucuronide beta-glucuronidase, encoded by 1169388.3.1666_56.peg.
- Acetyl 4-Aminobenzoylglycine Glucuronide + H2O => Acetyl 4-Aminobenzoylglycine + D-glucuronate in the cytosol. Acetyl 4-Aminobenzoylglycine Glucuronide beta-glucuronidase, encoded by 1169388.3.1666_56.peg.
- O2 [periplasm] + R788 (Fostamatinib) [periplasm] => CO2 [periplasm] + H+ [cytosol] + phosphate [cytosol] + R406 [periplasm]. Glycerone Phosphate Phosphohydrolase (Fostamatinib), periplasmatic, no gene assigned.
- 4-Hydroxyalprazolam Glucuronide + H2O => 4-Hydroxyalprazolam + D-glucuronate in the cytosol. 4-Hydroxyalprazolam Glucuronide beta-glucuronidase, encoded by 1169388.3.1666_56.peg.
- Alpha-Hydroxyalprazolam Glucuronide + H2O => Alpha-Hydroxyalprazolam + D-glucuronate in the cytosol. Alpha-Hydroxyalprazolam Glucuronide beta-glucuronidase, encoded by 1169388.3.1666_56.peg.
- Desmethylalfentanil Glucuronide (AM14 Glucuronide) + H2O => Desmethylalfentanil (AM14) + D-glucuronate + H+ in the cytosol. Desmethylalfentanil Glucuronide (AM14 Glucuronide) beta-glucuronidase, encoded by 1169388.3.1666_56.peg.
- AM1c-glucuronide (cyclosporine) + H2O => AM1c (cyclosporine) + D-glucuronate in the cytosol. AM1c-glucuronide (cyclosporine) beta-glucuronidase, encoded by 1169388.3.1666_56.peg.
- N-(4-Hydroxyphenyl)Propanamide Glucuronide (AM5 Glucuronide) + H2O => N-(4-Hydroxyphenyl)Propanamide (AM5) + D-glucuronate + H+ in the cytosol. N-(4-Hydroxyphenyl)Propanamide Glucuronide (AM5 Glucuronide) beta-glucuronidase, encoded by 1169388.3.1666_56.peg.
- Desmethylnoralfentanil Glucuronide (AM6 Glucuronide) + H2O => Desmethylnoralfentanil (AM6) + D-glucuronate + H+ in the cytosol. Desmethylnoralfentanil Glucuronide (AM6 Glucuronide) beta-glucuronidase, encoded by 1169388.3.1666_56.peg.
- Carboxylamiodarone Glucuronide (M19) + H2O => Carboxylamiodarone (M12) + D-glucuronate + H+ in the cytosol. Carboxylamiodarone Glucuronide (M19) beta-glucuronidase, encoded by 1169388.3.1666_56.peg.
- Amiodarone Glucuronide (M16) + H2O => Amiodarone + D-glucuronate + H+ in the cytosol. Amiodarone Glucuronide (M16) beta-glucuronidase, encoded by 1169388.3.1666_56.peg.
- Amantadine M6 Glucuronide + H2O => Oxidation Product Of M3 M6 + D-glucuronate in the cytosol. Amantadine M6 Glucuronide beta-glucuronidase, encoded by 1169388.3.1666_56.peg.
- 4-Aminobenzoylglycine Glucuronide + H2O => 4-Aminobenzoylglycine + D-glucuronate in the cytosol. 4-Aminobenzoylglycine Glucuronide beta-glucuronidase, encoded by 1169388.3.1666_56.peg.
- atorvastatin-acyl-glucuronide / G2 => atorvastatin-lactone + D-glucuronate in the cytosol. atorvastatin-acyl-glucuronide / G2 beta-glucuronidase, encoded by 1169388.3.1666_56.peg.
- atorvastatin-ether-glucuronide -G1 + 2 H2O => atorvastatin-acid + 2 D-glucuronate in the cytosol. atorvastatin-ether-glucuronide -G1 beta-glucuronidase, encoded by 1169388.3.1666_56.peg.
- atorvastatin-lactone-ether-glucuronide / G3 + H2O => atorvastatin-lactone + D-glucuronate in the cytosol. atorvastatin-lactone-ether-glucuronide / G3 beta-glucuronidase, encoded by 1169388.3.1666_56.peg.
- Bis-(P-Hydroxy-Phenyl)-Pyridyl-2-Methane Glucuronide + H2O => (Bis-(P-Hydroxyphenyl)-Pyridyl-2-Methane + D-glucuronate + H+ in the cytosol. Bis-(P-Hydroxy-Phenyl)-Pyridyl-2-Methane Glucuronide beta-glucuronidase, encoded by 1169388.3.1666_56.peg.
- BILR M10 + H2O => BILR 355 + D-glucuronate + H+ in the cytosol. BILR M10 beta-glucuronidase, encoded by 1169388.3.1666_56.peg.
- BILR M12 + H2O => BILR M7 + D-glucuronate + H+ in the cytosol. BILR M12 beta-glucuronidase, encoded by 1169388.3.1666_56.peg.
- BILR M15 + H2O => BILR M14 + D-glucuronate + H+ in the cytosol. BILR M15 beta-glucuronidase, encoded by 1169388.3.1666_56.peg.
- BILR M16 + H2O => BILR 355 + D-glucuronate + H+ in the cytosol. BILR M16 beta-glucuronidase, encoded by 1169388.3.1666_56.peg.
- Bosentan Glucuronide + H2O => Bosentan + D-glucuronate + H+ in the cytosol. Bosentan Glucuronide beta-glucuronidase, encoded by 1169388.3.1666_56.peg.
- Benzoic Acid Glucuronide + H2O => benzoate + D-glucuronate + H+ in the cytosol. Benzoic Acid Glucuronide beta-glucuronidase, encoded by 1169388.3.1666_56.peg.
- Chloramphenicol [periplasm] + H+ [cytosol] + NADPH [cytosol] <=> H2O [cytosol] + NADP+ [cytosol] + Nitrosochloramphenicol [periplasm]. Chloramphenicol Microbiota nitroreduction, periplasmatic, no gene assigned.
- S-carboxy ibuprofen glucuronide + H2O => S-carboxy ibuprofen + D-glucuronate + H+ in the cytosol. S-carboxy ibuprofen beta-glucuronidase, encoded by 1169388.3.1666_56.peg.
- Carbamazepine Glucuronide + H2O => Carbamazepine + D-glucuronate in the cytosol. Carbamazepine Glucuronide beta-glucuronidase, encoded by 1169388.3.1666_56.peg.
- 4 H+ [cytosol] + 0.5 O2 [cytosol] + Ubiquinol-8 [cytosol] => H2O [cytosol] + 4 H+ [periplasm] + Ubiquinone-8 [cytosol]. Cytochrome Cbb3 oxidase (Ubiquinol), periplasmatic, no gene assigned.
- CD6168 Glucuronide + H2O => CD6168 + D-glucuronate + 2 H+ in the cytosol. CD6168 Glucuronide beta-glucuronidase, encoded by 1169388.3.1666_56.peg.
- Chloramphenicol 3-Glucuronide + H2O => Chloramphenicol + D-glucuronate in the cytosol. Chloramphenicol 3-Glucuronide beta-glucuronidase, encoded by 1169388.3.1666_56.peg.
- Carboxycelecoxib Glucuronide + H2O => Carboxycelecoxib + D-glucuronate + H+ in the cytosol. Carboxycelecoxib Glucuronide beta-glucuronidase, encoded by 1169388.3.1666_56.peg.
- Celecoxib Glucuronide + H2O => Celecoxib + D-glucuronate in the cytosol. Celecoxib Glucuronide beta-glucuronidase, encoded by 1169388.3.1666_56.peg.
- Clopidogrel Acyl-Beta-D-Glucuronide + H2O => Clopidogrel Carboxylic Acid + D-glucuronate in the cytosol. Clopidogrel Acyl-Beta-D-Glucuronide beta-glucuronidase, encoded by 1169388.3.1666_56.peg.
- cerivastatin-M1-glucuronide + H2O => cerivastatin-M1 + D-glucuronate in the cytosol. cerivastatin-M1-glucuronide beta-glucuronidase, encoded by 1169388.3.1666_56.peg.
- cerivastatin-M23-glucuronide + H2O => cerivastatin-M23 + D-glucuronate in the cytosol. cerivastatin-M23-glucuronide beta-glucuronidase, encoded by 1169388.3.1666_56.peg.
- Clonazepam [periplasm] + 3 H+ [cytosol] + 3 NADPH [cytosol] <=> 7-Aminoclonazepam [periplasm] + 2 H2O [cytosol] + 3 NADP+ [cytosol]. Clonazepam Microbiota nitroreduction, periplasmatic, no gene assigned.
- Deaminated Amiodarone Glucuronide (M14) + H2O => Deaminated Amiodarone (M5) + D-glucuronate in the cytosol. Deaminated Amiodarone Glucuronide (M14) beta-glucuronidase, encoded by 1169388.3.1666_56.peg.
- Diclofenac Acyl Glucuronide + H2O => Diclofenac + D-glucuronate + H+ in the cytosol. Diclofenac Acyl Glucuronide beta-glucuronidase, encoded by 1169388.3.1666_56.peg.
- Di-N-Desethylamiodarone Glucuronide Conjugate (DDEA_Glc) + H2O => Di-N-Desethylamiodarone (DDEA) + D-glucuronate in the cytosol. Di-N-Desethylamiodarone Glucuronide Conjugate (DDEA_Glc) beta-glucuronidase, encoded by 1169388.3.1666_56.peg.
- Desmethylastemozole Glucuronide + H2O => Desmethylastemizole + D-glucuronate in the cytosol. Desmethylastemozole Glucuronide beta-glucuronidase, encoded by 1169388.3.1666_56.peg.
- Digoxin 16-Glucuronide + H2O => Digoxin + D-glucuronate + H+ in the cytosol. Digoxin 16-Glucuronide beta-glucuronidase, encoded by 1169388.3.1666_56.peg.
- Deleobuvir Glucuronide + H2O => Deleobuvir + D-glucuronate + 2 H+ in the cytosol. Deleobuvir Glucuronide beta-glucuronidase, encoded by 1169388.3.1666_56.peg.
- Donepezil Metabolite M11 + H2O => 6-O-Desmethyldonepezil + D-glucuronate in the cytosol. Donepezil Metabolite M11 beta-glucuronidase, encoded by 1169388.3.1666_56.peg.
- Donepezil Metabolite M12 + H2O => 5-O-Desmethyl Donepezil + D-glucuronate in the cytosol. Donepezil Metabolite M12 beta-glucuronidase, encoded by 1169388.3.1666_56.peg.
- Donepezil Metabolite M13 + H2O => Donepezil Metabolite M9 + D-glucuronate in the cytosol. Donepezil Metabolite M13 beta-glucuronidase, encoded by 1169388.3.1666_56.peg.
- Donepezil Metabolite M14 + H2O => Donepezil Metabolite M9 + D-glucuronate in the cytosol. Donepezil Metabolite M14 beta-glucuronidase, encoded by 1169388.3.1666_56.peg.
- Etravarine Dihydroxylated Glucuronide + H2O => Etravarine Dihydroxylated (M4, M5, M6) + D-glucuronate + H+ in the cytosol. Etravarine Dihydroxylated Glucuronide beta-glucuronidase, encoded by 1169388.3.1666_56.peg.
- Dihydroxyvoriconazole Glucuronide + H2O => Dihydroxyvoriconazole + D-glucuronate + H+ in the cytosol. Dihydroxyvoriconazole Glucuronide beta-glucuronidase, encoded by 1169388.3.1666_56.peg.
- Dextrorphan O-Glucuronide + H2O => Dextrorphan + D-glucuronate + H+ in the cytosol. Dextrorphan O-Glucuronide beta-glucuronidase, encoded by 1169388.3.1666_56.peg.
- Efavirenz Glucuronide + H2O => Efavirenz + D-glucuronate + H+ in the cytosol. Efavirenz Glucuronide beta-glucuronidase, encoded by 1169388.3.1666_56.peg.
- Eltrombopag Glucuronide (M2) + H2O => Eltrombopag + D-glucuronate + H+ in the cytosol. Eltrombopag Glucuronide (M2) beta-glucuronidase, encoded by 1169388.3.1666_56.peg.
- Eltrombopag M4 (Glucuronide Conjugate) + H2O => D-glucuronate + H+ + Sb_Y (Intermediate Of M4) in the cytosol. Eltrombopag M4 (Glucuronide Conjugate) beta-glucuronidase, encoded by 1169388.3.1666_56.peg.
- 17beta-estradiol 3-glucosiduronic acid + H2O => Estradiol c + D-glucuronate + H+ in the cytosol. Estradiol-17-glucuronide beta-glucuronidase, encoded by 1169388.3.1666_56.peg.
- 16-Glucuronide-estriol + H2O => Estriol c + D-glucuronate + H+ in the cytosol. Estriol-16-glucuronide beta-glucuronidase, encoded by 1169388.3.1666_56.peg.
- estrone 3-glucosiduronic acid + H2O => Estrone cytosol + D-glucuronate + H+ in the cytosol. Estrone-3-glucuronide beta-glucuronidase, encoded by 1169388.3.1666_56.peg.
- Ezetimibe Glucuronide + H2O => Ezetimibe + D-glucuronate in the cytosol. Ezetimibe Glucuronide beta-glucuronidase, encoded by 1169388.3.1666_56.peg.
- 5-Fluorocytosine + H2O + H+ => 5-Fluorouracil + Ammonium in the cytosol. Cytosine Deaminase (5-Fluorocytosine), encoded by 1169388.3.317.peg.
- 5-Fluorocytosine + H2O + H+ => 5-Fluorouracil + Ammonium in the periplasm. Cytosine Deaminase (5-Fluorocytosine), periplasmatic, no gene assigned.
- fluvstatin-glucuronide + H2O => fluvastatin + D-glucuronate in the cytosol. fluvstatin-glucuronide beta-glucuronidase, encoded by 1169388.3.1666_56.peg.
- des-isopropyl-dihydro-fluvastatin-tetranor-glucuronide + H2O => des-isopropyl-dihydro-fluvastatin-tetranor + D-glucuronate in the cytosol. des-isopropyl-dihydro-fluvastatin-tetranor-glucuronide beta-glucuronidase, encoded by 1169388.3.1666_56.peg.
- Galantamine Glucuronide + H2O => D-glucuronate + Galantamine in the cytosol. Galantamine Glucuronide beta-glucuronidase, encoded by 1169388.3.1666_56.peg.
- Gemfibrozil 1-O-Beta-Glucuronide + H2O => D-glucuronate + Gemfibrozil + H+ in the cytosol. Gemfibrozil 1-O-Beta-Glucuronide beta-glucuronidase, encoded by 1169388.3.1666_56.peg.
- M3 Glucuronide + H2O => D-glucuronate + Gemfibrozil M3 (Benzoic Acid Metabolite) + H+ in the cytosol. M3 Glucuronide beta-glucuronidase, encoded by 1169388.3.1666_56.peg.
- M2 Glucuronide + H2O => D-glucuronate + Gemfibrozil M2 (Benzyl Alcohol Metabolite) + H+ in the cytosol. M2 Glucuronide beta-glucuronidase, encoded by 1169388.3.1666_56.peg.
- M1 Glucuronide + H2O => D-glucuronate + Gemfibrozil M1 (4-Ring Hydroxylated Metabolite) + H+ in the cytosol. M1 Glucuronide beta-glucuronidase, encoded by 1169388.3.1666_56.peg.
- glucuronide-thiomethyl-acetaminophen conjugate + H2O => D-glucuronate + thiomethyl-conjugate-acetaminophen in the cytosol. glucuronide-thiomethyl-acetaminophen conjugate beta-glucuronidase, encoded by 1169388.3.1666_56.peg.
- ATP [cytosol] + H2O [cytosol] + potassium [periplasm] => ADP [cytosol] + H+ [periplasm] + potassium [cytosol] + phosphate [cytosol]. H+/K+ Gastric/Non-Gastric P-ATPase And ABC ATPase, periplasmatic (EC 3.6.3.10, 3.6.3.12), no gene assigned.
- H2O + Hesperetin 3,7-Diglucuronide => D-glucuronate + Hesperetin 7-O-Glucuronide (Aglycone Of Hesperidin) in the cytosol. Hesperetin 3 7-Diglucuronide beta-glucuronidase, encoded by 1169388.3.1666_56.peg.
- H2O + Hesperetin 7-O-Glucuronide (Aglycone Of Hesperidin) => D-glucuronate + Hesperetin in the cytosol. Hesperetin 7-O-Glucuronide (Aglycone Of Hesperidin) beta-glucuronidase, encoded by 1169388.3.1666_56.peg.
- H2O + Hesperetin 3,7-Diglucuronide => D-glucuronate + Hesperetin 3-O-Glucuronide (Aglycone Of Hesperidin) in the cytosol. Hesperetin 3 7-Diglucuronide beta-glucuronidase, encoded by 1169388.3.1666_56.peg.
- H2O + Hesperetin 3-O-Glucuronide (Aglycone Of Hesperidin) => D-glucuronate + Hesperetin in the cytosol. Hesperetin 3-O-Glucuronide (Aglycone Of Hesperidin) beta-glucuronidase, encoded by 1169388.3.1666_56.peg.
- H2O + Hesperetin 3-O-Glucuronide 7-Sulfate => D-glucuronate + H+ + Hesperetin 7-O-Sulfate in the cytosol. Hesperetin 3-O-Glucuronide 7-Sulfate beta-glucuronidase, encoded by 1169388.3.1666_56.peg.
- H2O + Hesperetin 7-O-Glucuronide 3-Sulfate => D-glucuronate + H+ + Hesperetin 3-O-Sulfate in the cytosol. Hesperetin 7-O-Glucuronide 3-Sulfate beta-glucuronidase, encoded by 1169388.3.1666_56.peg.
- H2O + ibuprofen acyl glucuronide => D-glucuronate + H+ + ibuprofen-S in the cytosol. ibuprofen acyl glucuronide beta-glucuronidase, encoded by 1169388.3.1666_56.peg.
- H2O + Indomethacin Glucuronide => D-glucuronate + H+ + Indomethacin in the cytosol. Indomethacin Glucuronide beta-glucuronidase, encoded by 1169388.3.1666_56.peg.
- H2O + Indanyl Glucuronide M1 => D-glucuronate + H+ + Indinavir in the cytosol. Indanyl Glucuronide M1 beta-glucuronidase, encoded by 1169388.3.1666_56.peg.
- Acetyl-CoA + Isoniazid <=> N-Acetylisoniazid + CoA in the cytosol. 5-aminosalicylic acid acetylation, encoded by 1169388.3.1536_48.peg.
- H2O + Isosorbide 5-Mononitrate 2-Beta-D-Glucuronide => D-glucuronate + Isosorbide 5-Mononitrate in the cytosol. Isosorbide 5-Mononitrate 2-Beta-D-Glucuronide beta-glucuronidase, encoded by 1169388.3.1666_56.peg.
- H2O + Ketoprofen Glucuronide => D-glucuronate + H+ + Ketoprofen (2-(3-Benzoylphenyl)Propionic Acid) in the cytosol. Ketoprofen Glucuronide beta-glucuronidase, encoded by 1169388.3.1666_56.peg.
- H2O + Losartan-N1-glucuronide => D-glucuronate + H+ + Losartan in the cytosol. Losartan-N1-glucuronide beta-glucuronidase, encoded by 1169388.3.1666_56.peg.
- H2O + Losartan-M4 (glucuronide derivative) => D-glucuronate + H+ + Losartan-E3174/ losartan-M6 in the cytosol. Losartan-M4 (glucuronide derivative) beta-glucuronidase, encoded by 1169388.3.1666_56.peg.
- H2O + Losartan-N2-glucuronide / Losartan-M7 => D-glucuronate + H+ + Losartan in the cytosol. Losartan-N2-glucuronide / Losartan-M7 beta-glucuronidase, encoded by 1169388.3.1666_56.peg.
- H2O + Midazolam-Glucuronide => D-glucuronate + H+ + Midazolam in the cytosol. Midazolam-glucuronide beta-glucuronidase, encoded by 1169388.3.1666_56.peg.
- H2O + Midazolam Glucuronide => D-glucuronate + Midazolam in the cytosol. Midazolam Glucuronide beta-glucuronidase, encoded by 1169388.3.1666_56.peg.
- H2O + Misonidazole Glucuronide => D-glucuronate + Misonidazole in the cytosol. Misonidazole Glucuronide beta-glucuronidase, encoded by 1169388.3.1666_56.peg.
- H2O + Morphine 3-Glucuronide => D-glucuronate + H+ + Morphine in the cytosol. Morphine 3-Glucuronide beta-glucuronidase, encoded by 1169388.3.1666_56.peg.
- H2O + Morphine 6-Glucuronide => D-glucuronate + H+ + Morphine in the cytosol. Morphine 6-Glucuronide beta-glucuronidase, encoded by 1169388.3.1666_56.peg.
- H2O + Metronidazole Beta-D-Glucuronide => D-glucuronate + Metronidazole in the cytosol. Metronidazole Beta-D-Glucuronide beta-glucuronidase, encoded by 1169388.3.1666_56.peg.
- H2O + Nisoldipine (M5) Glucuronide => D-glucuronate + H+ + Nisoldipine (M5) in the cytosol. Nisoldipine (M5) Glucuronide beta-glucuronidase, encoded by 1169388.3.1666_56.peg.
- H2O + H+ + Norverapamil Glucuronide => D-glucuronate + Norverapamil in the cytosol. Norverapamil Glucuronide beta-glucuronidase, encoded by 1169388.3.1666_56.peg.
- Norverapamil [cytosol] => Norverapamil [periplasm]. beta-glucuronidase reaction product export Norverapamil, periplasmatic, no gene assigned.
- 3 H+ [periplasm] + 3 NADPH [cytosol] + Nitrazepam, Benzalin, Neozepam [periplasm] <=> 7-Amino Nitrozepam [periplasm] + 2 H2O [periplasm] + 3 NADP+ [cytosol]. Nitrazepam Microbiota nitroreduction, periplasmatic, no gene assigned.
- N-Hydroxylated Phenacetin Glucuronide + H2O => N-Hydroxylated Phenacetin + D-glucuronate in the cytosol. N-Hydroxylated Phenacetin Glucuronide beta-glucuronidase, encoded by 1169388.3.1666_56.peg.
- H2O + O-Desmethylepigalantamine Glucuronide => D-glucuronate + O-Desmethylepigalantamine in the cytosol. O-Desmethylepigalantamine Glucuronide beta-glucuronidase, encoded by 1169388.3.1666_56.peg.
- H2O + O-Desmethylgalantamine Glucuronide => D-glucuronate + O-Desmethylgalantamine in the cytosol. O-Desmethylgalantamine Glucuronide beta-glucuronidase, encoded by 1169388.3.1666_56.peg.
- H2O + Etravarine Monohydroxylated Glucuronide (M7) => D-glucuronate + H+ + Etravarine Monohydroxylated (M1, M2, M3) in the cytosol. Etravarine Monohydroxylated Glucuronide (M7) beta-glucuronidase, encoded by 1169388.3.1666_56.peg.
- H2O + Phenobarbital O-Glucuronide => D-glucuronate + P-Hydroxyphenobarbital in the cytosol. Phenobarbital O-Glucuronide beta-glucuronidase, encoded by 1169388.3.1666_56.peg.
- H2O + 3-(3-Hydroxyphenyl)Propionate Glucuronide => D-glucuronate + p-hydroxyphenylpropionic acid in the cytosol. 3-(3-Hydroxyphenyl)Propionate Glucuronide beta-glucuronidase, encoded by 1169388.3.1666_56.peg.
- H2O + Phenacetin Glucuronide => N-Hydroxylated Phenacetin + D-glucuronate in the cytosol. Phenacetin Glucuronide beta-glucuronidase, encoded by 1169388.3.1666_56.peg.
- H2O + Probenecid Acyl Beta-D-Glucuronide => D-glucuronate + H+ + Probenecid in the cytosol. Probenecid Acyl Beta-D-Glucuronide beta-glucuronidase, encoded by 1169388.3.1666_56.peg.
- H2O + Prontosil Glucuronide => D-glucuronate + Prontosil in the cytosol. Prontosil Glucuronide beta-glucuronidase, encoded by 1169388.3.1666_56.peg.
- H2O + Propranolol Glucuronide => D-glucuronate + Propranolol in the cytosol. Propranolol Glucuronide beta-glucuronidase, encoded by 1169388.3.1666_56.peg.
- H2O + Paroxetine Mii Glucuronide => D-glucuronate + H+ + Paroxetine Mii in the cytosol. Paroxetine Mii Glucuronide beta-glucuronidase, encoded by 1169388.3.1666_56.peg.
- H2O + Paroxetine Mi Glucuronide => D-glucuronate + H+ + Paroxetine Mi in the cytosol. Paroxetine Mi Glucuronide beta-glucuronidase, encoded by 1169388.3.1666_56.peg.
- 2 H2O + pitavastatin-glucuronide => 2 D-glucuronate + 2 H+ + pitavastatin in the cytosol. pitavastatin-glucuronide beta-glucuronidase, encoded by 1169388.3.1666_56.peg.
- H2O + pravastatin glucuronide => D-glucuronate + pravastatin in the cytosol. pravastatin glucuronide beta-glucuronidase, encoded by 1169388.3.1666_56.peg.
- H2O + Lactam N-Glucuronide Of R406 => D-glucuronate + H+ + R406 in the cytosol. Lactam N-Glucuronide Of R406 beta-glucuronidase, encoded by 1169388.3.1666_56.peg.
- H2O + Glucuronide R529 => D-glucuronate + H+ + R529 in the cytosol. Glucuronide R529 beta-glucuronidase, encoded by 1169388.3.1666_56.peg.
- H2O + regorafenib-N-ß-glucuronide => D-glucuronate + H+ + Regorafenib in the cytosol. Regorafenib-glucuronide beta-glucuronidase, encoded by 1169388.3.1666_56.peg.
- H2O + Repaglinide Acyl-Beta-D-Glucuronide => D-glucuronate + H+ + Repaglinide in the cytosol. Repaglinide Acyl-Beta-D-Glucuronide beta-glucuronidase, encoded by 1169388.3.1666_56.peg.
- H2O + SKF 104557 Carbamyl Glucuronide => CO2 + D-glucuronate + H+ + SKF 104557 (N-Despropyl Ropinirole) in the cytosol. SKF 104557 Carbamyl Glucuronide beta-glucuronidase, encoded by 1169388.3.1666_56.peg.
- H2O + SKF 96990 Glucuronide => D-glucuronate + SKF 96990 in the cytosol. SKF 96990 Glucuronide beta-glucuronidase, encoded by 1169388.3.1666_56.peg.
- H2O + SKF 89124 Glucuronide => D-glucuronate + Hydroxy Ropinirole in the cytosol. SKF 89124 Glucuronide beta-glucuronidase, encoded by 1169388.3.1666_56.peg.
- 2 H2O + rosuvastatin-glucuronide => 2 D-glucuronate + 2 H+ + rosuvastatin in the cytosol. rosuvastatin-glucuronide beta-glucuronidase, encoded by 1169388.3.1666_56.peg.
- R-6-Hydroxywarfarin Glucuronate + H2O => R-6-Hydroxywarfarin + D-glucuronate + 2 H+ in the cytosol. R-6-Hydroxywarfarin Glucuronate beta-glucuronidase, encoded by 1169388.3.1666_56.peg.
- R-7-Hydroxy Warfarin Glucuronate + H2O => R-7-Hydroxywarfarin + D-glucuronate + 2 H+ in the cytosol. R-7-Hydroxy Warfarin Glucuronate beta-glucuronidase, encoded by 1169388.3.1666_56.peg.
- R-8-Hydroxywarfarin Glucuronate + H2O => R-8-Hydroxywarfarin + D-glucuronate + 2 H+ in the cytosol. R-8-Hydroxywarfarin Glucuronate beta-glucuronidase, encoded by 1169388.3.1666_56.peg.
- H2O + SCH 488128 => Ezetimibe + D-glucuronate in the cytosol. SCH 488128 beta-glucuronidase, encoded by 1169388.3.1666_56.peg.
- H2O + SCH 57871 Glucuronide => D-glucuronate + SCH 57871 in the cytosol. SCH 57871 Glucuronide beta-glucuronidase, encoded by 1169388.3.1666_56.peg.
- 2-Demethylmenaquinol 8 [cytosol] + selenate [periplasm] => 2-Demethylmenaquinone 8 [cytosol] + H2O [periplasm] + selenite [periplasm]. Selenate reductase (2-demethylmenaquinone), periplasmatic, no gene assigned.
- Menaquinol 8 [cytosol] + selenate [periplasm] => H2O [periplasm] + Menaquinone 8 [cytosol] + selenite [periplasm]. Selenate reductase (Menaquinol), periplasmatic, no gene assigned.
- H2O + Nw 1689 Acyl Glucuronide => D-glucuronate + H+ + Nw 1689 (N-Dealkylated Safinamide) in the cytosol. Nw 1689 Acyl Glucuronide beta-glucuronidase, encoded by 1169388.3.1666_56.peg.
- H2O + Sulfathiazole Glucuronide => D-glucuronate + Sulfathiazole in the cytosol. Sulfathiazole Glucuronide beta-glucuronidase, encoded by 1169388.3.1666_56.peg.
- H2O + simvastatin-acyl-glucuronide => D-glucuronate + H+ + simvastatin dihydroxy acid form in the cytosol. simvastatin-acyl-glucuronide beta-glucuronidase, encoded by 1169388.3.1666_56.peg.
- H2O + 2-Sulfamoylacetylphenol Glucuronide => D-glucuronate + H+ + 2-Sulfamoylacetylphenol in the cytosol. 2-Sulfamoylacetylphenol Glucuronide beta-glucuronidase, encoded by 1169388.3.1666_56.peg.
- H2O + SN38 glucuronide => D-glucuronate + H+ + SN-38 in the cytosol. SN38 glucuronide beta-glucuronidase, encoded by 1169388.3.1666_56.peg.
- H2O + Sulfinpyrazone Glucuronide => D-glucuronate + Sulfinpyrazone in the cytosol. Sulfinpyrazone Glucuronide beta-glucuronidase, encoded by 1169388.3.1666_56.peg.
- H2O + Sulfinpyrazone Sulfone Glucuronide => D-glucuronate + Sulfinpyrazone Sulfone in the cytosol. Sulfinpyrazone Sulfone Glucuronide beta-glucuronidase, encoded by 1169388.3.1666_56.peg.
- H2O + Sitagliptin M3 (Ether Glucuronide Conjugate Of A Hydroxylated Derivative) => D-glucuronate + Sitagliptin in the cytosol. Sitagliptin M3 (Ether Glucuronide Conjugate Of A Hydroxylated Derivative) beta-glucuronidase, encoded by 1169388.3.1666_56.peg.
- H2O + H+ + Sitagliptin M4 (N-Carbomyl Glucuronide Conjugate) => CO2 + D-glucuronate + Sitagliptin in the cytosol. Sitagliptin M4 (N-Carbomyl Glucuronide Conjugate) beta-glucuronidase, encoded by 1169388.3.1666_56.peg.
- S-4-Hydroxywarfarin Glucuronate + H2O => S-4-Hydroxywarfarin + D-glucuronate + 2 H+ in the cytosol. S-4-Hydroxywarfarin Glucuronate beta-glucuronidase, encoded by 1169388.3.1666_56.peg.
- S-6-Hydroxywarfarin Glucuronate + H2O => S-6-Hydroxywarfarin + D-glucuronate + 2 H+ in the cytosol. S-6-Hydroxywarfarin Glucuronate beta-glucuronidase, encoded by 1169388.3.1666_56.peg.
- H2O + N-(2-Methyl-3-Chlorophenyl)-Anthranilic Acid => D-glucuronate + H+ + Tolfenamic Acid in the cytosol. N-(2-Methyl-3-Chlorophenyl)-Anthranilic Acid beta-glucuronidase, encoded by 1169388.3.1666_56.peg.
- H2O + Troglitazone Glucuronide => D-glucuronate + Troglitazone in the cytosol. Troglitazone Glucuronide beta-glucuronidase, encoded by 1169388.3.1666_56.peg.
- 2 H+ [periplasm] + NADH [cytosol] + NADP+ [cytosol] => 2 H+ [cytosol] + NAD+ [cytosol] + NADPH [cytosol]. NAD(P) transhydrogenase, periplasmatic (EC 1.6.1.1), no gene assigned.
- H2O + N-(2-Hydroxymethyl-3-Chlorophenyl)-Anthranilic Acid => D-glucuronate + H+ + Tolfenamic Acid 2 in the cytosol. N-(2-Hydroxymethyl-3-Chlorophenyl)-Anthranilic Acid beta-glucuronidase, encoded by 1169388.3.1666_56.peg.
- H2O + N-(2-Hydroxymethyl-3-Chloro-4-Hydroxyphenyl)-Anthranilic Acid => D-glucuronate + H+ + Tolfenamic Acid 2A in the cytosol. N-(2-Hydroxymethyl-3-Chloro-4-Hydroxyphenyl)-Anthranilic Acid beta-glucuronidase, encoded by 1169388.3.1666_56.peg.
- H2O + N-(2-Formyl-3-Chlorophenyl) Anthranilic Acid => D-glucuronate + H+ + Tolfenamic Acid 3 in the cytosol. N-(2-Formyl-3-Chlorophenyl) Anthranilic Acid beta-glucuronidase, encoded by 1169388.3.1666_56.peg.
- H2O + Tolfenamic Acid M4A => D-glucuronate + H+ + Tolfenamic Acid 1A in the cytosol. Tolfenamic Acid M4A beta-glucuronidase, encoded by 1169388.3.1666_56.peg.
- H2O + N-(2-Methyl-3- Chloro-4-Hydroxyphenyl)-Anthranilic Acid => D-glucuronate + H+ + Tolfenamic Acid 1A in the cytosol. N-(2-Methyl-3- Chloro-4-Hydroxyphenyl)-Anthranilic Acid beta-glucuronidase, encoded by 1169388.3.1666_56.peg.
- H2O + Tolfenamic Acid M5A => D-glucuronate + Tolfenamic Acid 1B in the cytosol. Tolfenamic Acid M5A beta-glucuronidase, encoded by 1169388.3.1666_56.peg.
- H2O + Tolfenamic Acid M5B => D-glucuronate + N-(2-Methyl-3-Chloro-5-Hydroxyphenyl)-Anthranilic Acid in the cytosol. Tolfenamic Acid M5B beta-glucuronidase, encoded by 1169388.3.1666_56.peg.
- H2O + N-(2-Methyl-3-Chloro-5-Hydroxyphenyl)-Anthranilic Acid => D-glucuronate + H+ + Tolfenamic Acid 1B in the cytosol. N-(2-Methyl-3-Chloro-5-Hydroxyphenyl)-Anthranilic Acid beta-glucuronidase, encoded by 1169388.3.1666_56.peg.
- H2O + N-(2-Carboxy-3-Chlorophenyl)-Anthranilic Acid => D-glucuronate + H+ + Tolfenamic Acid 4 in the cytosol. N-(2-Carboxy-3-Chlorophenyl)-Anthranilic Acid beta-glucuronidase, encoded by 1169388.3.1666_56.peg.
- H2O + N-(2-Methyl-3-Chloro-4-Metoxyphenyl)-Anthranilic Acid => D-glucuronate + H+ + Tolfenamic Acid 1X in the cytosol. N-(2-Methyl-3-Chloro-4-Metoxyphenyl)-Anthranilic Acid beta-glucuronidase, encoded by 1169388.3.1666_56.peg.
- H2O + Telmisartan Glucuronide => D-glucuronate + H+ + Telmisartan in the cytosol. Telmisartan Glucuronide beta-glucuronidase, encoded by 1169388.3.1666_56.peg.
- H2O + Tolcapone N-Acetyl Amino Glucuronide => D-glucuronate + Tolcapone N-Acetyl Amino Metabolite in the cytosol. Tolcapone N-Acetyl Amino Glucuronide beta-glucuronidase, encoded by 1169388.3.1666_56.peg.
- H2O + Tolcapone Amine Glucuronide => D-glucuronate + Tolcapone Amine Derivative in the cytosol. Tolcapone Amine Glucuronide beta-glucuronidase, encoded by 1169388.3.1666_56.peg.
- H2O + Tolcapone 3-Beta-D-Glucuronide => D-glucuronate + Tolcapone in the cytosol. Tolcapone 3-Beta-D-Glucuronide beta-glucuronidase, encoded by 1169388.3.1666_56.peg.
- H2O + Tempol 1-O-Glucuronide And 4-O-Glucoside => D-glucuronate + H+ + Tempol 4-O-Glucoside in the cytosol. Tempol 1-O-Glucuronide And 4-O-Glucoside beta-glucuronidase, encoded by 1169388.3.1666_56.peg.
- H2O + Tempol 4-O-Glucuronide => D-glucuronate + H+ + Tempol Hydroxylamine in the cytosol. Tempol 4-O-Glucuronide beta-glucuronidase, encoded by 1169388.3.1666_56.peg.
- H2O + thiomethyl-sulphoxide-acetaminophen-glucuronide => D-glucuronate + thiomethyl-sulphoxide-conjugate-acetaminophen in the cytosol. thiomethyl-sulphoxide-acetaminophen-glucuronide beta-glucuronidase, encoded by 1169388.3.1666_56.peg.
- 2 S-Adenosyl-L-homocysteine + Eltrombopag M3 (Glucuronide Conjugate) + 4 H+ + 2 NADH => 2 S-Adenosyl-L-methionine + D-glucuronate + 2 NAD+ + Sb-611855 (Intermediate Of M3) in the cytosol. Eltrombopag M3 (Glucuronide Conjugate) beta-glucuronidase, encoded by 1169388.3.1666_56.peg.
- S-Adenosyl-L-methionine + glucuronide-conjugate of 3-methoxy-acetaminophen + H2O => 3-methoxy-acetaminophen + S-Adenosyl-L-homocysteine + D-glucuronate + H+ in the cytosol. glucuronide-conjugate of 3-methoxy-acetaminophen beta-glucuronidase, encoded by 1169388.3.1666_56.peg.

Genes: 1169388.3.1666_56.peg, 1169388.3.2194_36.peg, 1169388.3.1536_48.peg, 1169388.3.317.peg